Model Exported from COBRA Toolbox (emilpaulitz/PCM): THF biosynthesis
Organism: Arabidopsis thaliana
6 reactions.

1. Tr_THF
   5,6,7,8-Tetrahydrofolate [cytosol] + THF biosynthesis ex-/import constraint [chloroplast] <=> 5,6,7,8-Tetrahydrofolate [chloroplast]
   Note: 10.1111/j.1399-3054.2006.00587.x

2. Folylpolyglutamate synthase, second glutamate (R00942), EC 6.3.2.17
   Adenosine 5-triphosphate + Glutamate + 2 H+, proton + 5,6,7,8-Tetrahydrofolate <=> Adenosine 5-diphosphate + Orthophosphate + THF-L-glutamate; Tetrahydropteroyldiglutamate;  (chloroplast)

3. Folylpolyglutamate synthase, third glutamate (R04241), EC 6.3.2.17
   Adenosine 5-triphosphate + Glutamate + THF-L-glutamate; Tetrahydropteroyldiglutamate; <=> Adenosine 5-diphosphate + Orthophosphate + Tetrahydropteroyltri-L-glutamate  (chloroplast)

4. chorismate:L-glutamine aminotransferase; 2.6.1.85 (R01716)
   Glutamine + H+, proton + Chorismate => Glutamate + 4-Amino-4-deoxychorismate  (chloroplast)

5. 4-amino-4-deoxychorismate pyruvate-lyase; 4.1.3.38 (R05553)
   4-Amino-4-deoxychorismate => Pyruvate + H+, proton + 4-Aminobenzoate; p-ABA  (chloroplast)

6. p-ABA transporter, precursor for THF production (Tr_pABA)
   4-Aminobenzoate; p-ABA [chloroplast] => 4-Aminobenzoate; p-ABA [cytosol] + THF biosynthesis ex-/import constraint [chloroplast]
   Note: 10.1111/j.1399-3054.2006.00587.x